bin24.mdl (vicru93/Community-scale-metabolic-modelling-in-AD): Cofactor and Prosthetic Group Biosynthesis
Organism: an organism or community that the file does not name
4 reactions and 2 genes.
The model file names no subsystems; reactions are grouped by the subsystem or pathway that their identifiers have in BiGG, VMH, KEGG or MetaCyc, so a group may be only a fragment of its pathway.

1. 1-Deoxy-D-xylulose kinase, EC 2.7.1.-
   ATP + 1-Deoxy-D-xylulose => ADP + H+ + 1-deoxy-D-xylulose5-phosphate  (cytosol)
   Genes: Veillonellaceae_bacterium.CDS.426_mRNA and Veillonellaceae_bacterium.CDS.426
   Rhea 27991; MetaNetX MNXR97832

2. 2-octaprenyl-6-methoxyphenol hydroxylase (anaerobic)
   2-Octaprenyl-6-methoxyphenol + 3 H2O + 2 ATP + NAD => 2-Octaprenyl-6-methoxy-1,4-benzoquinol + NADH + 2 ADP + 2 Phosphate + 3 H+  (cytosol)
   MetaNetX MNXR138672

3. protoporphyrinogen oxidase (anaerobic), EC 1.3.3.4
   ProtoporphyrinogenIX + 3 Fumarate => Protoporphyrin + 3 Succinate  (cytosol)
   MetaNetX MNXR103130

4. 2-Octaprenyl-3-methyl-6-methoxy-1,4-benzoquinol hydroxylase (anaerobic)
   2-Octaprenyl3-methyl-6-methoxy- 1,4-benzoquinol + 3 H2O + 2 ATP + NAD => NADH + 2 ADP + 2 Phosphate + 3 H+ + 2-Octaprenyl-3-methyl-5-hydroxy-6-methoxy-1,4-benzoquinol  (cytosol)
   MetaNetX MNXR138670

Genes: Veillonellaceae_bacterium.CDS.426_mRNA, Veillonellaceae_bacterium.CDS.426